AGORA2 Bacillus cereus F: Peptide metabolism
Organism: Bacillus cereus F
19 reactions and 10 genes.

1. alpha-amino acid:NAD+ oxidoreductase (deaminating)
   alpha-Amino acid + H2O + NAD+ <=> 2-Oxocarboxylate + NADH + Ammonium  (cytosol)
   Genes: MW1_RS20630 or WP_000171362.1

2. Hydrolysis of L-alanyl-L-aspartate, EC 3.4.11.23
   L-alanyl-L-aspartate + H2O <=> L-alanine + L-aspartate  (cytosol)
   Genes: (MW1_RS26905 or WP_000256355.1 or MW1_RS00635 or MW1_RS08175) or MW1_RS24660 or (MW1_RS18760 or MW1_RS20790) or MW1_RS12305
   MetaNetX MNXR63966

3. Hydrolysis of L-alanyl-L-glutamine, EC 3.4.11.23
   L-alanyl-L-glutamine + H2O <=> L-alanine + L-glutamine  (cytosol)
   Genes: (MW1_RS00635 or MW1_RS08175 or WP_000256355.1 or MW1_RS26905) or MW1_RS24660 or (MW1_RS20790 or MW1_RS18760) or MW1_RS12305
   MetaNetX MNXR63967

4. Hydrolysis of L-alanyl-L-glutamate, EC 3.4.11.23
   L-alanyl-L-glutamate + H2O <=> L-alanine + L-glutamate  (cytosol)
   Genes: (MW1_RS26905 or WP_000256355.1 or MW1_RS08175 or MW1_RS00635) or MW1_RS24660 or (MW1_RS18760 or MW1_RS20790) or MW1_RS12305
   MetaNetX MNXR46338

5. Hydrolysis of L-alanylglycine, EC 3.4.11.23
   L-alanylglycine + H2O <=> L-alanine + Glycine  (cytosol)
   Genes: (MW1_RS26905 or MW1_RS00635 or MW1_RS08175 or WP_000256355.1) or MW1_RS24660 or (MW1_RS18760 or MW1_RS20790) or MW1_RS12305
   MetaNetX MNXR63968

6. Hydrolysis of L-alanyl-L-histidine, EC 3.4.11.23
   L-alanyl-L-histidine + H2O <=> L-alanine + L-histidine  (cytosol)
   Genes: (WP_000256355.1 or MW1_RS08175 or MW1_RS00635 or MW1_RS26905) or MW1_RS24660 or (MW1_RS20790 or MW1_RS18760) or MW1_RS12305
   MetaNetX MNXR63969

7. Hydrolysis of L-alanyl-L-leucine, EC 3.4.11.23
   L-alanyl-L-leucine + H2O <=> L-alanine + L-leucine  (cytosol)
   Genes: (MW1_RS26905 or MW1_RS08175 or MW1_RS00635 or WP_000256355.1) or MW1_RS24660 or (MW1_RS20790 or MW1_RS18760) or MW1_RS12305
   MetaNetX MNXR14387

8. Hydrolysis of L-alanyl-L-threonine, EC 3.4.11.23
   L-alanyl-L-threonine + H2O <=> L-alanine + L-threonine  (cytosol)
   Genes: (WP_000256355.1 or MW1_RS08175 or MW1_RS00635 or MW1_RS26905) or MW1_RS24660 or (MW1_RS18760 or MW1_RS20790) or MW1_RS12305
   MetaNetX MNXR80879

9. Hydrolysis of L-methionyl-L-alanine, EC 3.4.11.23
   H2O + L-methionyl-L-alanine <=> L-alanine + L-methionine  (cytosol)
   Genes: (MW1_RS08175 or MW1_RS00635 or WP_000256355.1 or MW1_RS26905) or MW1_RS24660 or (MW1_RS20790 or MW1_RS18760) or MW1_RS12305
   MetaNetX MNXR80876

10. Hydrolysis of Glycyl-L-methionine, EC 3.4.11.23
   Glycyl-L-methionine + H2O <=> Glycine + L-methionine  (cytosol)
   Genes: (WP_000256355.1 or MW1_RS00635 or MW1_RS08175 or MW1_RS26905) or MW1_RS24660 or (MW1_RS18760 or MW1_RS20790) or MW1_RS12305
   MetaNetX MNXR63965

11. Hydrolysis of Glycyl-L-asparagine, EC 3.4.11.23
   Glycyl-L-asparagine + H2O <=> L-asparagine + Glycine  (cytosol)
   Genes: (MW1_RS26905 or WP_000256355.1 or MW1_RS08175 or MW1_RS00635) or MW1_RS24660 or (MW1_RS20790 or MW1_RS18760) or MW1_RS12305
   MetaNetX MNXR63971

12. Hydrolysis of Glycyl-L-aspartate, EC 3.4.11.23
   Glycyl-L-aspartate + H2O <=> L-aspartate + Glycine  (cytosol)
   Genes: (MW1_RS00635 or MW1_RS08175 or WP_000256355.1 or MW1_RS26905) or MW1_RS24660 or (MW1_RS20790 or MW1_RS18760) or MW1_RS12305
   MetaNetX MNXR63975

13. Hydrolysis of Glycyl-L-glutamine, EC 3.4.11.23
   Glycyl-L-glutamine + H2O <=> L-glutamine + Glycine  (cytosol)
   Genes: (WP_000256355.1 or MW1_RS00635 or MW1_RS08175 or MW1_RS26905) or MW1_RS24660 or (MW1_RS20790 or MW1_RS18760) or MW1_RS12305
   MetaNetX MNXR63972

14. Hydrolysis of Glycyl-L-glutamate, EC 3.4.11.23
   Glycyl-L-glutamate + H2O <=> L-glutamate + Glycine  (cytosol)
   Genes: (MW1_RS26905 or WP_000256355.1 or MW1_RS08175 or MW1_RS00635) or MW1_RS24660 or (MW1_RS18760 or MW1_RS20790) or MW1_RS12305
   MetaNetX MNXR63973

15. Hydrolysis of Glycylleucine, EC 3.4.11.2
   Glycylleucine + H2O <=> Glycine + L-leucine  (cytosol)
   Genes: (MW1_RS26905 or MW1_RS08175 or MW1_RS00635 or WP_000256355.1) or MW1_RS24660 or (MW1_RS18760 or MW1_RS20790) or MW1_RS12305
   MetaNetX MNXR100349

16. Hydrolysis of Glycylphenylalanine, EC 3.4.11.2
   Glycylphenylalanine + H2O <=> Glycine + L-phenylalanine  (cytosol)
   Genes: (MW1_RS26905 or MW1_RS08175 or MW1_RS00635 or WP_000256355.1) or MW1_RS24660 or (MW1_RS20790 or MW1_RS18760) or MW1_RS12305
   MetaNetX MNXR100357

17. Hydrolysis of Prolylglycine, EC 3.4.13.18
   Glycylproline + H2O <=> Glycine + L-proline  (cytosol)
   Genes: (WP_000256355.1 or MW1_RS08175 or MW1_RS00635 or MW1_RS26905) or MW1_RS24660 or (MW1_RS18760 or MW1_RS20790) or MW1_RS12305
   MetaNetX MNXR100360

18. Hydrolysis of Glycyl-L-tyrosine, EC 3.4.11.23
   Glycyl-L-tyrosine + H2O <=> Glycine + L-tyrosine  (cytosol)
   Genes: (MW1_RS26905 or WP_000256355.1 or MW1_RS00635 or MW1_RS08175) or MW1_RS24660 or (MW1_RS18760 or MW1_RS20790) or MW1_RS12305
   MetaNetX MNXR29607

19. Gly-Cys aminopeptidase
   Gly-Cys + H2O => L-cysteine + Glycine  (cytosol)
   Genes: (MW1_RS26905 or MW1_RS08175 or MW1_RS00635 or WP_000256355.1) or MW1_RS24660 or (MW1_RS20790 or MW1_RS18760) or MW1_RS12305
   MetaNetX MNXR29604